AGORA2 Campylobacter coli LMG 23336: Urea cycle
Organism: Campylobacter coli LMG 23336
8 reactions and 8 genes.

1. N-acetylglutamate synthase (ACGS), EC 2.3.1.1
   Acetyl-CoA + L-glutamate → N-acetyl-L-glutamate(2-) + CoA + H+  (cytosol)
   Genes: 887303.3.1105_2.peg

2. Acetylornithine deacetylase, reversible (ACODAr), EC 3.5.1.14, 3.5.1.16
   N(2)-acetyl-L-ornithine + H2O ⇌ Acetate + Ornithine  (cytosol)
   Genes: 887303.3.1103_8.peg

3. Glycine Amidinotransferase, Cytosolic (GLYAMDTRc), EC 2.1.4.1
   L-arginine + Glycine ⇌ guanidinoacetic acid + Ornithine  (cytosol)
   Genes: FOC43_RS06105 or CCO76_RS01810

4. ornithine carbamoyltransferase (OCBT), EC 2.1.3.3
   Carbamoyl phosphate + Ornithine ⇌ L-citrulline + H+ + phosphate  (cytosol)
   Genes: 887303.3.1057_21.peg

5. Ornithine Decarboxylase (ORNDC), EC 4.1.1.17
   H+ + Ornithine → CO2 + Putrescine  (cytosol)
   Genes: CCO76_RS01635 or WP_002830230.1

6. Spermidine Synthase (SPMS), EC 2.5.1.16
   S-Adenosylmethioninamine + Putrescine → 5-Methylthioadenosine + H+ + Spermidine  (cytosol)

7. N-acetyl-g-glutamyl-phosphate reductase (AGPR), EC 1.2.1.38
   2-acetamido-5-oxopentanoate + NADP+ + phosphate ⇌ N-acetyl-L-gamma-glutamyl phosphate(3-) + H+ + NADPH  (cytosol)
   Genes: 887303.3.1104_5.peg

8. L-Glutamate 5-Semialdehyde Dehydratase (Spontaneous) (G5SADs)
   L-Glutamate 5-semialdehyde → 1-Pyrroline-5-carboxylate + H2O + H+  (cytosol)